One subsystem of Volvox_carteri_SEED_model (dengxiao01/model_contorl), a genome-scale metabolic model of Volvox carteri: 3 reactions and 2 genes.
The model file names no subsystems; reactions are grouped by the subsystem or pathway that their identifiers have in BiGG, VMH, KEGG or MetaCyc, so a group may be only a fragment of its pathway.

- L-Cysteine + -Cys- <=> L-Alanine + 3-disulfanylalanine residue in the cytosol_0. IscS (EC 2.8.1.7), encoded by Vocar20009336m.
- L-Cysteine + -Cys- <=> L-Alanine + 3-disulfanylalanine residue in the stroma_0. IscS (EC 2.8.1.7), encoded by Vocar20003856m.
- L-Cysteine + -Cys- <=> L-Alanine + 3-disulfanylalanine residue in the mitochondria_0. IscS (EC 2.8.1.7), encoded by Vocar20009336m.

Subsystem: molybdenum cofactor biosynthesis